One subsystem of TanH1_transposed_filled_constrained (YahyaFarooqi/AntiGEM), a genome-scale metabolic model of Bacillus subtilis subsp. subtilis str. 168: 11 reactions and 18 genes.
The model file names no subsystems; reactions are grouped by the subsystem or pathway that their identifiers have in BiGG, VMH, KEGG or MetaCyc, so a group may be only a fragment of its pathway.

- 3 AMP [extracellular space] + H+ [extracellular space] <-> 3 AMP [cytosol] + H+ [cytosol]. 3  AMP transport inout via proton symport, no gene assigned.
- H+ [extracellular space] + L-Phenylalanine [extracellular space] <-> H+ [cytosol] + L-Phenylalanine [cytosol]. L phenylalanine reversible transport via proton symport, no gene assigned.
- Calcium [cytosol] + H+ [extracellular space] <-> Calcium [extracellular space] + H+ [cytosol]. Calcium transport inout via proton antiporter, encoded by chaA.
- Iron (Fe3+) [extracellular space] -> Iron (Fe3+) [cytosol]. Ferric iron uptake, plasma membrane, encoded by efeU and efeM and efeB.
- L-Glutamate [extracellular space] + Sodium [extracellular space] -> L-Glutamate [cytosol] + Sodium [cytosol]. Na+/glutamate symport, encoded by tcyP or gltT.
- L-Glutamate [extracellular space] + H+ [extracellular space] -> L-Glutamate [cytosol] + H+ [cytosol]. L glutamate transport via proton symport  reversible, encoded by gltT or gltP.
- Potassium [extracellular space] <-> Potassium [cytosol]. Potassium transport via uniport (facilitated diffusion), encoded by kbfO.
- Magnesium [cytosol] <-> Magnesium [extracellular space]. Magnesium transport in/out via permease (no H+), encoded by mgtE or yfjQ or yqxL.
- H+ [extracellular space] + Sulfate [extracellular space] -> H+ [cytosol] + Sulfate [cytosol]. Sulfate transport in via proton symport, encoded by ybaR or cysP or yvdB.
- H+ [extracellular space] + L-Tryptophan [extracellular space] -> H+ [cytosol] + L-Tryptophan [cytosol]. L tryptophan reversible transport via proton symport, encoded by trpP.
- D-Glucose [extracellular space] + Phosphoenolpyruvate [cytosol] -> D-Glucose 6-phosphate [cytosol] + Pyruvate [cytosol]. D-glucose transport via PEP:Pyr PTS, encoded by ptsG and ptsH and ptsI.

Genes: chaA, efeU, efeM, efeB, tcyP, gltT, gltP, kbfO, mgtE, yfjQ, yqxL, ybaR, cysP, yvdB, trpP, ptsG, ptsH, ptsI

Subsystem: Transport